Cardiolipin Biosynthesis CL(20:0/20:3(5Z,8Z,11Z)/20:4(8Z,11Z,14Z,17Z)/20:4(8Z,11Z,14Z,17Z)) (SMP0086635, PW087654)

Organism: Caenorhabditis elegans
Category: Metabolite Pathway / Metabolic

Description
Cardiolipin (CL) is an important component of the inner mitochondrial membrane where it constitutes about 20% of the total lipid composition. It is essential for the optimal function of numerous enzymes that are involved in mitochondrial energy metabolism (Wikipedia). Cardiolipin biosynthesis occurs mainly in the mitochondria, but there also exists an alternative synthesis route for CDP-diacylglycerol that takes place in the endoplasmic reticulum. This second route may supplement this pathway. All membrane-localized enzymes are coloured dark green in the image. First, dihydroxyacetone phosphate (or glycerone phosphate) from glycolysis is used by the cytosolic enzyme glycerol-3-phosphate dehydrogenase [NAD(+)] to synthesize sn-glycerol 3-phosphate. Second, the mitochondrial outer membrane enzyme glycerol-3-phosphate acyltransferase esterifies an acyl-group to the sn-1 position of sn-glycerol 3-phosphate to form 1-acyl-sn-glycerol 3-phosphate (lysophosphatidic acid or LPA). Third, the enzyme 1-acyl-sn-glycerol-3-phosphate acyltransferase converts LPA into phosphatidic acid (PA or 1,2-diacyl-sn-glycerol 3-phosphate) by esterifying an acyl-group to the sn-2 position of the glycerol backbone. PA is then transferred to the inner mitochondrial membrane to continue cardiolipin synthesis. Fourth, magnesium-dependent phosphatidate cytidylyltransferase catalyzes the conversion of PA into CDP-diacylglycerol. Fifth, CDP-diacylglycerol--glycerol-3-phosphate 3-phosphatidyltransferase synthesizes phosphatidylglycerophosphate (PGP). Sixth, phosphatidylglycerophosphatase and protein-tyrosine phosphatase dephosphorylates PGP to form phosphatidylglycerol (PG). Last, cardiolipin synthase catalyzes the synthesis of cardiolipin by transferring a phosphatidyl group from a second CDP-diacylglycerol to PG.

Proteins
Probable glycerol-3-phosphate dehydrogenase 2 (gpdh-2, P34517); Probable cardiolipin synthase (CMP-forming) (crls-1, O01916); Uncharacterized protein (F13D11.3, Q19388); CDP-diacylglycerol--glycerol-3-phosphate 3-phosphatidyltransferase (pgs-1, Q9BL79); Phosphatidate cytidylyltransferase (cdgs-1, P53439); Putative 1-acyl-sn-glycerol-3-phosphate acyltransferase acl-1 (acl-1, Q93841); Probable glycerol-3-phosphate acyltransferase, mitochondrial (acl-6, Q22949)

Metabolites
CDP-DG(20:0/20:3(5Z,8Z,11Z)); CDP-DG(20:4(8Z,11Z,14Z,17Z)/20:4(8Z,11Z,14Z,17Z)); CL(20:0/20:3(5Z,8Z,11Z)/20:4(8Z,11Z,14Z,17Z)/20:4(8Z,11Z,14Z,17Z)); Coenzyme A; Cytidine monophosphate; Cytidine triphosphate; Dihydroxyacetone phosphate; Eicosanoyl-CoA; Glycerol 3-phosphate; Hydrogen Ion; LPA(20:0/0:0); Meadoyl-CoA; NAD; NADH; PA(20:0/20:3(5Z,8Z,11Z)); PG(20:0/20:3(5Z,8Z,11Z)); PGP(20:0/20:3(5Z,8Z,11Z)); Phosphate; Pyrophosphate; Water

Reactions
1. NADH + Dihydroxyacetone phosphate + Hydrogen Ion => NAD + Glycerol 3-phosphate; catalyst: Glycerol-3-phosphate dehydrogenase [NAD(+)], cytoplasmic (gpdh-2)
2. Eicosanoyl-CoA + Glycerol 3-phosphate => Coenzyme A + LPA(20:0/0:0); catalyst: Probable glycerol-3-phosphate acyltransferase, mitochondrial (acl-6)
3. LPA(20:0/0:0) + Meadoyl-CoA => Coenzyme A + PA(20:0/20:3(5Z,8Z,11Z)); catalyst: Putative 1-acyl-sn-glycerol-3-phosphate acyltransferase acl-1 (acl-1)
4. Transport: PA(20:0/20:3(5Z,8Z,11Z)) [Mitochondrial Outer Membrane] => PA(20:0/20:3(5Z,8Z,11Z)) [Mitochondrial Inner Membrane]
5. PA(20:0/20:3(5Z,8Z,11Z)) + Cytidine triphosphate => Pyrophosphate + CDP-DG(20:0/20:3(5Z,8Z,11Z)); catalyst: Phosphatidate cytidylyltransferase (cdgs-1); EC 2.7.7.41
6. Glycerol 3-phosphate + CDP-DG(20:0/20:3(5Z,8Z,11Z)) => Cytidine monophosphate + PGP(20:0/20:3(5Z,8Z,11Z)); catalyst: CDP-diacylglycerol--glycerol-3-phosphate 3-phosphatidyltransferase (pgs-1); EC 2.7.8.5
7. PGP(20:0/20:3(5Z,8Z,11Z)) + Water => PG(20:0/20:3(5Z,8Z,11Z)) + Phosphate; catalyst: Uncharacterized protein (F13D11.3)
8. CDP-DG(20:4(8Z,11Z,14Z,17Z)/20:4(8Z,11Z,14Z,17Z)) + PG(20:0/20:3(5Z,8Z,11Z)) => Cytidine monophosphate + CL(20:0/20:3(5Z,8Z,11Z)/20:4(8Z,11Z,14Z,17Z)/20:4(8Z,11Z,14Z,17Z)); catalyst: Probable cardiolipin synthase (CMP-forming) (crls-1)

Linked pathways
Glycolysis via Dihydroxyacetone phosphate

References
PMID 22409430, PMID 28978773, PMID 26121959, PMID 7906398, PMID 9851916, PMID 24449268